One subsystem of R_bromii_L263 (cumbof/muODE), a genome-scale metabolic model of an organism or community that the file does not name: 6 reactions and 3 genes.

1. 2-dehydropantoate formaldehyde-lyase (3-methyl-2-oxobutanoate-forming), EC 2.1.2.11
   Formaldehyde + 3-Methyl-2-oxobutanoate => 2-Dehydropantoate  (cytosol)
   Genes: NZ_DS480330_1_14

2. 5,10-Methylenetetrahydrofolate:3-methyl-2-oxobutanoate hydroxymethyltransferase, EC 2.1.2.11
   H2O + 5-10-Methylenetetrahydrofolate + 3-Methyl-2-oxobutanoate <=> Tetrahydrofolate + 2-Dehydropantoate  (cytosol)
   Genes: NZ_DS480330_1_14

3. (R)-Pantoate:beta-alanine ligase (AMP-forming), EC 6.3.2.1
   ATP + beta-Alanine + Pantoate => PPi + 2 H+ + AMP + PAN  (cytosol)
   Genes: NZ_DS480330_1_13

4. ATP:pantothenate 4'-phosphotransferase, EC 2.7.1.33
   ATP + PAN => H+ + ADP + 4-phosphopantothenate  (cytosol)
   Genes: NZ_DS480318_1_119

5. ATP:pantothenate 4'-phosphotransferase, EC 2.7.1.33
   ATP + Pantetheine => H+ + ADP + Phosphopantetheine  (cytosol)
   Genes: NZ_DS480318_1_119

6. ATP:pantothenate 4'-phosphotransferase, EC 2.7.1.33
   ATP + N-Pantothenoylcysteine => H+ + ADP + (R)-4'-Phosphopantothenoyl-L-cysteine  (cytosol)
   Genes: NZ_DS480318_1_119

Genes: NZ_DS480330_1_14, NZ_DS480330_1_13, NZ_DS480318_1_119

Subsystem: phosphopantothenate biosynthesis I